One subsystem of Bacteroides intestinalis 341, DSM 17393 (cgj-tang/MAMBO_MCMC_run), a genome-scale metabolic model of Bacteroides intestinalis: 22 reactions and 13 genes.
The model file names no subsystems; reactions are grouped by the subsystem or pathway that their identifiers have in BiGG, VMH, KEGG or MetaCyc, so a group may be only a fragment of its pathway.

1. dihydroxy-acid dehydratase (2,3-dihydroxy-3-methylbutanoate), EC 4.2.1.9
   (R)-2,3-Dihydroxy-3-methylbutanoate → 3-methyl-2-oxobutanoate + H2O  (cytosol)
   Genes: 471870.8.peg.219 [g234]

2. 3-methyl-2-oxobutanoate synthase, EC 2.3.3.13, 4.1.3.12
   3-Carboxy-3-hydroxy-4-methylpentanoate + CoA + H+ ⇌ 3-methyl-2-oxobutanoate + Acetyl-CoA + H2O  (cytosol)
   Genes: 471870.8.peg.3068 [g8]

3. valine transaminase, EC 2.6.1.42
   2-Oxoglutarate + L-valine ⇌ 3-methyl-2-oxobutanoate + L-glutamate(1-)  (cytosol)
   Genes: 471870.8.peg.76 [g404]

4. isoleucine transaminase, EC 2.6.1.42
   2-Oxoglutarate + L-isoleucine ⇌ 3-methyl-2-oxopentanoate + L-glutamate(1-)  (cytosol)
   Genes: 471870.8.peg.76 [g404]

5. leucine transaminase, EC 2.6.1.6
   2-Oxoglutarate + L-leucine ⇌ 4-methyl-2-oxopentanoate + L-glutamate(1-)  (cytosol)
   Genes: 471870.8.peg.76 [g404]

6. citramalate synthase
   Acetyl-CoA + H2O + pyruvate → (R)-2-Methylmalate + CoA + H+  (cytosol)
   Genes: 471870.8.peg.3065 [g193]

7. 3-isopropylmalate dehydrogenase (EC 1.1.1.85)
   3-Carboxy-2-hydroxy-4-methylpentanoate + NAD+ ⇌ 3-Carboxy-4-methyl-2-oxopentanoate + H+ + NADH  (cytosol)
   Genes: 471870.8.peg.3064 [g409]

8. 2-Oxo-4-methyl-3-carboxypentanoate decarboxylation, EC 1.1.1.85
   3-Carboxy-4-methyl-2-oxopentanoate + H+ → 4-methyl-2-oxopentanoate + CO2  (cytosol)

9. 3-isopropylmalate dehydratase, EC 4.2.1.33
   3-Carboxy-2-hydroxy-4-methylpentanoate ⇌ 2-Isopropylmaleate + H2O  (cytosol)
   Genes: 471870.8.peg.3066 [g410] and 471870.8.peg.3067 [g411]

10. 2-isopropylmalate hydratase, EC 4.2.1.33
   2-Isopropylmaleate + H2O ⇌ 3-Carboxy-3-hydroxy-4-methylpentanoate  (cytosol)
   Genes: 0000000.0.peg.3066 [g412] and 0000000.0.peg.3067 [g413]

11. ketol-acid reductoisomerase (2,3-dihydroxy-3-methylbutanoate), EC 1.1.1.86
   (R)-2,3-Dihydroxy-3-methylbutanoate + NADP+ ⇌ (S)-2-Acetolactate + H+ + NADPH  (cytosol)
   Genes: 471870.8.peg.215 [g415]

12. (S)-2-Acetolactate isomerase, EC 5.4.99.3, 1.1.1.86
   (S)-2-Acetolactate ⇌ 2-Oxo-3-hydroxyisovalerate  (cytosol)
   Genes: 0000000.0.peg.215 [g1]

13. ketol-acid reductoisomerase (2,3-dihydroxy-3-methylbutanoate), EC 1.1.1.86
   (R)-2,3-Dihydroxy-3-methylbutanoate + NADP+ ⇌ 2-Oxo-3-hydroxyisovalerate + H+ + NADPH  (cytosol)
   Genes: 471870.8.peg.215 [g415]

14. Leucine oxidation by gut bacteria
   2 H2O + 3 L-leucine → CO2 + 2 Isocaproate + Isovalerate, 3-Methylbutanoate + 3 Ammonium  (cytosol)

15. L-threonine deaminase, EC 4.3.1.19
   L-threonine → 2-Oxobutanoate + Ammonium  (cytosol)

16. (S)-2-Aceto-2-hydroxybutanoate pyruvate-lyase (carboxylating), EC 2.2.1.6
   2-Oxobutanoate + Hydroxy ethyl Thiamin diphosphate ⇌ (S)-2-Aceto-2-hydroxybutanoate + Thiamine diphosphate  (cytosol)
   Genes: 471870.8.peg.217 [g40] and 471870.8.peg.218 [g41]

17. (S)-2-Aceto-2-hydroxybutanoate isomerase, EC 1.1.1.86, 5.4.99.3
   (S)-2-Aceto-2-hydroxybutanoate ⇌ (R)-3-Hydroxy-3-methyl-2-oxopentanoate  (cytosol)
   Genes: 0000000.0.peg.215 [g1]

18. (R)-2,3-Dihydroxy-3-methylpentanoate:NADP+ oxidoreductase, EC 1.1.1.86
   (R)-2,3-Dihydroxy-3-methylpentanoate + NADP+ ⇌ (R)-3-Hydroxy-3-methyl-2-oxopentanoate + H+ + NADPH  (cytosol)
   Genes: 0000000.0.peg.215 [g1]

19. ketol-acid reductoisomerase (2-Acetolactate), EC 1.1.1.86
   (S)-2-Aceto-2-hydroxybutanoate + H+ + NADPH ⇌ (R)-2,3-Dihydroxy-3-methylpentanoate + NADP+  (cytosol)
   Genes: 471870.8.peg.215 [g415]

20. Dihydroxy-acid dehydratase (2,3-dihydroxy-3-methylpentanoate), EC 4.2.1.9
   (R)-2,3-Dihydroxy-3-methylpentanoate → 3-methyl-2-oxopentanoate + H2O  (cytosol)
   Genes: 471870.8.peg.219 [g234]

21. Lipoamide synthase, EC 1.2.4.1
   S-Acetyldihydrolipoamide + Thiamine diphosphate → Hydroxy ethyl Thiamin diphosphate + lipoamide  (cytosol)

22. Valine oxidation by gut bacteria
   4 H2O + 5 L-valine → CO2 + H+ + 6 Isobutyrate, 2-Methylpropanoate + 5 Ammonium  (cytosol)

Subsystem: Valine, leucine, and isoleucine metabolism